One subsystem of SRR9274951.asm1 (Gibbons-Lab/2021_microbiome_course_data), a genome-scale metabolic model of an organism or community that the file does not name: 4 reactions and 4 genes.
The model file names no subsystems; reactions are grouped by the subsystem or pathway that their identifiers have in BiGG, VMH, KEGG or MetaCyc, so a group may be only a fragment of its pathway.

1. Malic enzyme (NADP), EC 1.1.1.40
   L-Malate + NADP+ → CO2 + NADPH + Pyruvate  (cytosol)
   Genes: k141_26_35

2. Inorganic diphosphatase, EC 3.6.1.1
   H2O + Diphosphate → H+ + 2 Phosphate  (cytosol)
   Genes: k141_24_7 or k141_30_57

3. Inorganic triphosphatase, EC 3.6.1.25
   H2O + Inorganic triphosphate → H+ + Phosphate + Diphosphate  (cytosol)
   Genes: k141_24_7

4. Phosphoenolpyruvate carboxylase, EC 4.1.1.31
   CO2 + H2O + Phosphoenolpyruvate → H+ + Oxaloacetate + Phosphate  (cytosol)
   Genes: k141_16_33

Subsystem: Anaplerotic Reactions